One subsystem of Path2Models BMID000000140708, a genome-scale metabolic model of Brachybacterium faecium (strain ATCC 43885 / DSM 4810 / NCIB 9860): 9 reactions and 6 genes.
The model assigns no subsystems; reactions are grouped by the KEGG pathway of their KEGG reaction, so a group may be only a fragment of its pathway. Arrows are two-way because the pipeline did not curate directions.

- CoA + 3-oxohexanoyl-CoA ⇌ acetyl-CoA(4-) + butanoyl-CoA in the intracellular. butanoyl-CoA:acetyl-CoA C-butanoyltransferase (EC 2.3.1.155, 2.3.1.16, 2.3.1.9), encoded by Bfae_23480 or Bfae_30280 or Bfae_31290. KEGG R01177.
- H(+) + (E)-hexadec-2-enoyl-CoA + NADPH ⇌ NADP(+) + palmitoyl-CoA in the intracellular. hexadecanoyl-CoA:NADP+ trans-2-oxidoreductase (EC 1.3.1.38, 1.3.1.8), encoded by Bfae_23500. KEGG R01278.
- H(+) + NADPH + trans-tetradec-2-enoyl-CoA ⇌ myristoyl-CoA(4-) + NADP(+) in the intracellular. trans-Tetradec-2-enoyl-CoA reductase (EC 1.3.1.38, 1.3.1.8), encoded by Bfae_23500. KEGG R03989.
- H(+) + NADPH + trans-dodec-2-enoyl-CoA(4-) ⇌ lauroyl-CoA(4-) + NADP(+) in the intracellular. trans-Dodec-2-enoyl-CoA reductase (EC 1.3.1.38, 1.3.1.8), encoded by Bfae_23500. KEGG R03856.
- H(+) + trans-dec-2-enoyl-CoA + NADPH ⇌ decanoyl-CoA + NADP(+) in the intracellular. trans-Dec-2-enoyl-CoA reductase (EC 1.3.1.38, 1.3.1.8), encoded by Bfae_23500. KEGG R04753.
- H(+) + NADPH + trans-oct-2-enoyl-CoA ⇌ octanoyl-CoA(4-) + NADP(+) in the intracellular. trans-Oct-2-enoyl-CoA reductase (EC 1.3.1.38, 1.3.1.8), encoded by Bfae_23500. KEGG R03776.
- H(+) + NADPH + trans-hex-2-enoyl-CoA ⇌ NADP(+) + hexanoyl-CoA in the intracellular. trans-Hex-2-enoyl-CoA reductase (EC 1.3.1.38, 1.3.1.8), encoded by Bfae_23500. KEGG R06985.
- H2O + palmitoyl-CoA ⇌ H(+) + palmitate + CoA in the intracellular. Palmitoyl-CoA hydrolase (EC 3.1.2.2, 3.1.2.22), encoded by Bfae_11520 or Bfae_14230. KEGG R01274.
- H2O + trans-dec-2-enoyl-CoA ⇌ (S)-3-hydroxydecanoyl-CoA in the intracellular. (S)-Hydroxydecanoyl-CoA hydro-lyase (EC 4.2.1.17, 4.2.1.74), no gene assigned. KEGG R04744.

Genes: Bfae_23480, Bfae_30280, Bfae_31290, Bfae_11520, Bfae_14230, Bfae_23500

Subsystem: Fatty acid elongation